BiGGr 562_29027: Cofactor and Prosthetic Group Biosynthesis
Organism: Escherichia coli (genome 562.29027)
145 reactions and 131 genes.
The model file names no subsystems; reactions are grouped by the subsystem or pathway that their identifiers have in BiGG, VMH, KEGG or MetaCyc, so a group may be only a fragment of its pathway.

- D-ribulose 5-phosphate(2-) => (2S)-2-hydroxy-3-oxobutyl phosphate(2-) + formate + hydron in the cytosol. 3,4-Dihydroxy-2-butanone-4-phosphate synthase (EC 4.1.99.12), encoded by FMPEIKGO_04123. Rhea 18457.
- 5-amino-6-(5-phospho-D-ribosylamino)uracil(2-) + hydron + NADPH(4-) => 5-amino-6-(5-phosphoribitylamino)uracil(2-) + NADP(3-) in the cytosol. 5-amino-6-(5-phosphoribosylamino)uracil reductase (EC 1.1.1.193), encoded by FMPEIKGO_01230. Rhea 17845.
- 5-amino-6-(5-phosphoribitylamino)uracil(2-) + water => 5-amino-6-(D-ribitylamino)uracil + hydrogenphosphate in the cytosol. pyrimidine phosphatase (EC 3.1.3.-, 3.1.3.104), encoded by FMPEIKGO_01648 or FMPEIKGO_00071. Rhea 25197.
- glutathione disulfide(2-) + hydron + NADPH(4-) <=> 2 glutathionate(1-) + NADP(3-) in the cytosol. glutathione oxidoreductase (EC 1.8.1.7), encoded by FMPEIKGO_04563. Rhea 11740.
- formaldehyde + glutathionate(1-) <=> S-(hydroxymethyl)glutathione(1-) in the cytosol. formaldehyde glutathione ligase (spontaneous) (EC 4.4.1.22), spontaneous (no gene). Rhea 22488.
- S-(hydroxymethyl)glutathione(1-) + NAD(1-) <=> S-formylglutathionate(1-) + hydron + NADH(2-) in the cytosol. formaldehyde dehydrogenase (EC 1.1.1, 1.1.1.284), encoded by FMPEIKGO_01182. Rhea 19985.
- S-formylglutathionate(1-) + water => formate + glutathionate(1-) + hydron in the cytosol. S-Formylglutathione hydralase (EC 3.1.2.12), encoded by FMPEIKGO_03222 or FMPEIKGO_01181. Rhea 14961.
- coproporphyrinogen III(4-) + 2 hydron + dioxygen => 2 carbon dioxide + 2 water + protoporphyrinogen(2-) in the cytosol. coproporphyrinogen oxidase (O2 required) (EC 1.3.3.3), encoded by FMPEIKGO_03494. Rhea 18257.
- 1.5 dioxygen + protoporphyrinogen(2-) => 3 water + protoporphyrinate in the cytosol. protoporphyrinogen oxidase (aerobic) (EC 1.3.3.4), encoded by FMPEIKGO_00121.
- iron(2+) + protoporphyrinate => 2 hydron + ferroheme b(2-) in the cytosol. Ferrochelatase (EC 4.99.1.1), encoded by FMPEIKGO_01291 or FMPEIKGO_03489 or FMPEIKGO_01887. Rhea 22584.
- 4 hydron + uroporphyrinogen III(8-) => 4 carbon dioxide + coproporphyrinogen III(4-) in the cytosol. uroporphyrinogen decarboxylase (uroporphyrinogen III) (EC 4.1.1.37), encoded by FMPEIKGO_00286. Rhea 19865.
- 2 (S)-S-adenosyl-L-methionine + coproporphyrinogen III(4-) => 2 carbon dioxide + 2 5'-deoxyadenosine + 2 L-methionine + protoporphyrinogen(2-) in the cytosol. Oxygen Independent coproporphyrinogen-III oxidase (EC 1.3.98.3, 1.3.99.22), encoded by FMPEIKGO_04573.
- 5'-deoxyadenosine + water => 5-deoxy-D-ribose + adenine in the cytosol. 5'-deoxyadenosine nuclosidase, encoded by FMPEIKGO_00904.
- 3 fumarate(2-) + protoporphyrinogen(2-) => protoporphyrinate + 3 succinate(2-) in the cytosol. protoporphyrinogen oxidase (anaerobic) (EC 1.3.3.4), encoded by FMPEIKGO_00121.
- 4-amino-2-methyl-5-diphosphonatooxymethylpyrimidine(3-) + 4-methyl-5-(2-phosphonatooxyethyl)thiazole(2-) + hydron => diphosphate(3-) + thiamine(1+) monophosphate(2-) in the cytosol. thiamine-phosphate diphosphorylase (EC 2.5.1.3), encoded by FMPEIKGO_00282. Rhea 22328.
- ATP(4-) + hydron + L-serine <=> diphosphate(3-) + L-seryl-AMP in the cytosol. (L-seryl)adenylate synthase, encoded by FMPEIKGO_01374. Rhea 28570.
- 3 2,3-dihydroxybenzoyl 5'-adenylate(1-) + 3 L-seryl-AMP => 6 adenosine 5'-monophosphate(2-) + enterobactin + 9 hydron in the cytosol. enterochelin synthase, encoded by FMPEIKGO_01370. Rhea 28566.
- N-[(R)-4-phosphonatopantothenoyl]-L-cysteinate(3-) + hydron => carbon dioxide + D-pantetheine 4'-phosphate(2-) in the cytosol. phosphopantothenoylcysteine decarboxylase (EC 4.1.1.36), encoded by FMPEIKGO_04722. Rhea 16793.
- ATP(4-) + hydron + D-pantetheine 4'-phosphate(2-) => 3'-dephospho-CoA(2-) + diphosphate(3-) in the cytosol. pantetheine-phosphate adenylyltransferase (EC 2.7.7.3), encoded by FMPEIKGO_04716. Rhea 19801.
- ATP(4-) + 3'-dephospho-CoA(2-) => ADP(3-) + coenzyme A(4-) + hydron in the cytosol. dephospho-CoA kinase (EC 2.7.1.24), encoded by FMPEIKGO_00843. Rhea 18245.
- ADP(3-) + hydron + thiamine(1+) diphosphate(3-) => adenosine thiamine triphosphate(2-) + hydrogenphosphate in the cytosol. ThDP adenylyl transferase (EC 2.7.7), no gene assigned. Rhea 35243.
- ATP(4-) + coenzyme A(4-) + 2-succinatobenzoate => adenosine 5'-monophosphate(2-) + diphosphate(3-) + 4-(2-carboxyphenyl)-4-oxobutanoyl-CoA(5-) in the cytosol. o-succinylbenzoate-CoA ligase (EC 6.2.1.26), encoded by FMPEIKGO_03337. Rhea 17009.
- hydron + 4-(2-carboxyphenyl)-4-oxobutanoyl-CoA(5-) => 1,4-dihydroxy-2-naphthoyl-CoA(4-) + water in the cytosol. 1,4-dihydroxy-2-napthoyl-CoA synthase, encoded by FMPEIKGO_03339. Rhea 26562.
- 1,4-dihydroxy-2-naphthoyl-CoA(4-) + water => coenzyme A(4-) + 1,4-dihydroxy-2-naphthoate + hydron in the cytosol. 1,4-dihydroxy-2-napthoyl-CoA thioesterase, encoded by FMPEIKGO_02580. Rhea 26309.
- 1,4-dihydroxy-2-naphthoate + hydron + all-trans-octaprenyl diphosphate(3-) => 2-demethylmenaquinol-8 + carbon dioxide + diphosphate(3-) in the cytosol. 1,4-dihydroxy-2-naphthoate octaprenyltransferase (EC 2.5.1.74), encoded by FMPEIKGO_00207. Rhea 30099.
- 2-demethylmenaquinol-8 + (S)-S-adenosyl-L-methionine => S-adenosyl-L-homocysteine zwitterion + hydron + menaquinol-8 in the cytosol. S-adenosylmethione:2-demthylmenaquinole methyltransferase (menaquinone 8) (EC 2.1.1.163), encoded by FMPEIKGO_00106.
- ATP(4-) + hydron + NMN(-) => NAD(1-) + diphosphate(3-) in the cytosol. nicotinamide-nucleotide adenylyltransferase (EC 2.7.7.1, 2.7.7.18), encoded by FMPEIKGO_00718 or FMPEIKGO_01429. Rhea 21360.
- ATP(4-) + NAD(1-) => ADP(3-) + hydron + NADP(3-) in the cytosol. NAD kinase (EC 2.7.1.23), encoded by FMPEIKGO_03665. Rhea 18629.
- 2,3-dihydroxy-2,3-dihydrobenzoate + NAD(1-) <=> 2,3-dihydroxybenzoate + hydron + NADH(2-) in the cytosol. 2,3-dihydro-2,3-dihydroxybenzoate dehydrogenase (EC 1.3.1.28), encoded by FMPEIKGO_01386.
- 2,3-dihydroxybenzoate + ATP(4-) + hydron => 2,3-dihydroxybenzoyl 5'-adenylate(1-) + diphosphate(3-) in the cytosol. 2,3-dihydroxybenzoate adenylate synthase (EC 2.7.7.58), encoded by FMPEIKGO_01384. Rhea 20229.
- glyceraldehyde 3-phosphate(2-) + hydron + pyruvate => carbon dioxide + 1-deoxy-D-xylulose 5-phosphate(2-) in the cytosol. 1-deoxy-D-xylulose 5-phosphate synthase (EC 2.2.1.7), encoded by FMPEIKGO_01236.
- 1-deoxy-D-xylulose 5-phosphate(2-) + hydron + NADPH(4-) => 2-C-methyl-D-erythritol 4-phosphate(2-) + NADP(3-) in the cytosol. 1-deoxy-D-xylulose reductoisomerase (EC 1.1.1.267), encoded by FMPEIKGO_00916. Rhea 13717.
- 2-C-methyl-D-erythritol 4-phosphate(2-) + CTP(4-) + hydron => 4-CDP-2-C-methyl-D-erythritol(2-) + diphosphate(3-) in the cytosol. 2-C-methyl-D-erythritol 4-phosphate cytidylyltransferase (EC 2.7.7.60), encoded by FMPEIKGO_03777. Rhea 13429.
- 4-CDP-2-C-methyl-D-erythritol(2-) + ATP(4-) => 4-CDP-2-C-methyl-D-erythritol 2-phosphate(4-) + ADP(3-) + hydron in the cytosol. 4-(cytidine 5'-diphospho)-2-C-methyl-D-erythritol kinase (EC 2.7.1.148), encoded by FMPEIKGO_02148. Rhea 18437.
- 4-CDP-2-C-methyl-D-erythritol 2-phosphate(4-) => 2-C-methyl-D-erythritol 2,4-cyclic diphosphate(2-) + cytidine 5'-monophosphate(2-) in the cytosol. 2-C-methyl-D-erythritol 2,4-cyclodiphosphate synthase (EC 4.6.1.12), encoded by FMPEIKGO_03776. Rhea 23864.
- 2 hydron + 5-O-phosphonato-alpha-D-ribofuranosyl diphosphate(5-) + quinolinate(2-) => carbon dioxide + nicotinate D-ribonucleotide(2-) + diphosphate(3-) in the cytosol. nicotinate-nucleotide diphosphorylase (carboxylating) (EC 2.4.2.19), encoded by FMPEIKGO_00849. Rhea 12733.
- 5,6-dimethylbenzimidazole + nicotinate D-ribonucleotide(2-) => alpha-ribazole 5'-phosphate(2-) + hydron + nicotinate in the cytosol. Nicotinate-nucleotide dimethylbenzimidazole phosphoribosyltransferase (EC 2.4.2.21), encoded by FMPEIKGO_03026. Rhea 11196.
- alpha-ribazole 5'-phosphate(2-) + water => hydrogenphosphate + alpha-ribazole in the cytosol. alpha-ribazole 5-phosphate phosphatase (EC 3.1.3.73), encoded by FMPEIKGO_01428. Rhea 24456.
- adenosylcobinamide guanosyl diphosphate(1-) + alpha-ribazole => cobamamide + guanosine 5'-monophosphate(2-) + hydron in the cytosol. Adenosylcobalamin 5'-phosphate synthase (EC 2.7.8.26), encoded by FMPEIKGO_03027. Rhea 16049.
- ATP(4-) + cob(I)alamin(1-) + hydron <=> cobamamide + triphosphate(4-) in the cytosol. cob(I)alamin adenosyltransferase (EC 2.5.1.17), encoded by FMPEIKGO_02214.
- ATP(4-) + cobinamide + hydron <=> adenosylcobinamide + triphosphate(4-) in the cytosol. Cobinamide adenyltransferase (EC 2.5.1.17), encoded by FMPEIKGO_02214.
- adenosylcobinamide + ATP(4-) => adenosylcobinamide phosphate(1-) + ADP(3-) + hydron in the cytosol. Adenosyl cobinamide kinase (EC 2.7.1.156), encoded by FMPEIKGO_03028. Rhea 15769.
- adenosylcobinamide phosphate(1-) + GTP(4-) + hydron => adenosylcobinamide guanosyl diphosphate(1-) + diphosphate(3-) in the cytosol. Adenosyl cobinamide phosphate guanyltransferase (EC 2.7.7.62), encoded by FMPEIKGO_03028. Rhea 22712.
- 4-hydroxy-3-octaprenylbenzoate + hydron => 2-octaprenylphenol + carbon dioxide in the cytosol. Octaprenyl-hydroxybenzoate decarboxylase (EC 4.1.1.98), encoded by FMPEIKGO_03385. Rhea 27778.
- 2-octaprenylphenol + 2 ATP(4-) + 3 water + NAD(1-) => 3-(all-trans-octaprenyl)benzene-1,2-diol + 2 ADP(3-) + 3 hydron + NADH(2-) + 2 hydrogenphosphate in the cytosol. 2-Octaprenylphenol hydroxylase (anaerobic), no gene assigned.
- 3-(all-trans-octaprenyl)benzene-1,2-diol + (S)-S-adenosyl-L-methionine => 2-methoxy-6-(all-trans-octaprenyl)phenol + S-adenosyl-L-homocysteine zwitterion + hydron in the cytosol. 2-octaprenyl-6-hydroxyphenol methylase (EC 2.1.1.222), encoded by FMPEIKGO_03307.
- 2-methoxy-6-(all-trans-octaprenyl)phenol + hydron + NADPH(4-) + dioxygen => 6-methoxy-2-octaprenylhydroquinone + water + NADP(3-) in the cytosol. 2-octaprenyl-6-methoxyphenol hydroxylase (NADPH), encoded by FMPEIKGO_03932. Rhea 29407.
- 6-methoxy-2-octaprenylhydroquinone + (S)-S-adenosyl-L-methionine => 5-methoxy-2-methyl-3-octaprenylhydroquinone + S-adenosyl-L-homocysteine zwitterion + hydron in the cytosol. 2-Octaprenyl-6-methoxy-benzoquinol methylase (EC 2.1.1.201), encoded by FMPEIKGO_00106.
- 5-methoxy-2-methyl-3-octaprenylhydroquinone + 2 ATP(4-) + 3 water + NAD(1-) => 3-demethylubiquinol-8 + 2 ADP(3-) + 3 hydron + NADH(2-) + 2 hydrogenphosphate in the cytosol. 2-Octaprenyl-3-methyl-6-methoxy-1,4-benzoquinol hydroxylase (anaerobic), no gene assigned.
- 3-demethylubiquinol-8 + (S)-S-adenosyl-L-methionine => S-adenosyl-L-homocysteine zwitterion + hydron + ubiquinol-8 in the cytosol. 3-Dimethylubiquinonol 3-methyltransferase (EC 2.1.1.64), encoded by FMPEIKGO_03307.
- (2E)-4-hydroxy-3-methylbut-2-enyl diphosphate(3-) + hydron + NADH(2-) => prenyl diphosphate(3-) + water + NAD(1-) in the cytosol. 1-hydroxy-2-methyl-2-(E)-butenyl 4-diphosphate reductase (dmpp) (EC 1.17.1.2), encoded by FMPEIKGO_00758.
- prenyl diphosphate(3-) + isopentenyl diphosphate(3-) => geranyl diphosphate(3-) + diphosphate(3-) in the cytosol. dimethylallyltranstransferase (EC 2.5.1.1), encoded by FMPEIKGO_01237. Rhea 22408.
- geranyl diphosphate(3-) + isopentenyl diphosphate(3-) => 2-trans,6-trans-farnesyl diphosphate(3-) + diphosphate(3-) in the cytosol. geranyltranstransferase (EC 2.5.1.10), encoded by FMPEIKGO_01237. Rhea 19361.
- 2-trans,6-trans-farnesyl diphosphate(3-) + 8 isopentenyl diphosphate(3-) => 8 diphosphate(3-) + ditrans,polycis-undecaprenyl diphosphate(3-) in the cytosol. Undecaprenyl diphosphate synthase (EC 2.5.1, 2.5.1.31, 2.5.1.), encoded by FMPEIKGO_00917. Rhea 27551.
- 2-trans,6-trans-farnesyl diphosphate(3-) + 5 isopentenyl diphosphate(3-) => all-trans-octaprenyl diphosphate(3-) + 5 diphosphate(3-) in the cytosol. Octaprenyl pyrophosphate synthase (EC 2.5.1.90), encoded by FMPEIKGO_04254. Rhea 27798.
- 4-hydroxybenzoate + all-trans-octaprenyl diphosphate(3-) => 4-hydroxy-3-octaprenylbenzoate + diphosphate(3-) in the cytosol. Hydroxybenzoate octaprenyltransferase (EC 2.5.1.39), encoded by FMPEIKGO_00338. Rhea 27782.
- isopentenyl diphosphate(3-) <=> prenyl diphosphate(3-) in the cytosol. isopentenyl-diphosphate D-isomerase (EC 5.3.3.2), encoded by FMPEIKGO_03915. Rhea 23284.
- water + NAD(1-) => ADP-D-ribose(2-) + hydron + nicotinamide in the cytosol. NAD nucleosidase (EC 3.2.2.5, 3.2.2.6, 3.5.1.-), no gene assigned. Rhea 16301.
- (2E)-4-hydroxy-3-methylbut-2-enyl diphosphate(3-) + hydron + NADH(2-) => water + isopentenyl diphosphate(3-) + NAD(1-) in the cytosol. 1-hydroxy-2-methyl-2-(E)-butenyl 4-diphosphate reductase (ipdp) (EC 1.17.1.2), encoded by FMPEIKGO_00758.
- 1-deoxy-D-xylulose 5-phosphate(2-) + NAD(1-) + 4-(phosphonatooxy)-L-threonine(2-) => carbon dioxide + 2 water + hydron + NADH(2-) + pyridoxine 5'-phosphate(2-) + hydrogenphosphate in the cytosol. Pyridoxine 5'-phosphate synthase, encoded by FMPEIKGO_03613 and FMPEIKGO_00787.
- 2,5-diamino-6-(1-D-ribosylamino)pyrimidin-4(3H)-one 5'-phosphate(2-) + water + hydron => 5-amino-6-(5-phospho-D-ribosylamino)uracil(2-) + ammonium in the cytosol. diaminohydroxyphosphoribosylaminopryrimidine deaminase (25drapp) (EC 3.5.4.26), encoded by FMPEIKGO_01230.
- L-aspartate(1-) + hydron => beta-alanine + carbon dioxide in the cytosol. aspartate 1-decarboxylase (EC 4.1.1.11, 4.1.1.15), encoded by FMPEIKGO_00871. Rhea 19497.
- beta-alanine + ATP(4-) + (R)-pantoate => adenosine 5'-monophosphate(2-) + hydron + (R)-pantothenate + diphosphate(3-) in the cytosol. pantothenate synthase (EC 6.3.2.1), encoded by FMPEIKGO_00874. Rhea 10912.
- biotinate sulfoxide(1-) + hydron + NADPH(4-) => biotinate + water + NADP(3-) in the cytosol. Biotin sulfoxide reductase (EC 1.-.-.-), encoded by FMPEIKGO_04634. Rhea 30535.
- water + NADP(3-) => NAD(1-) + hydrogenphosphate in the cytosol. NADP phosphatase (EC 3.1.3.-, 3.1.3.1, 3.1.3.2), no gene assigned. Rhea 28050.
- D-erythrose 4-phosphate(2-) + water + NAD(1-) <=> 4-O-phosphonato-D-erythronate(3-) + 2 hydron + NADH(2-) in the cytosol. Erythrose 4-phosphate dehydrogenase (EC 1.2.1.72), encoded by FMPEIKGO_03949 or FMPEIKGO_02680 or FMPEIKGO_02310. Rhea 12056.
- 4-O-phosphonato-D-erythronate(3-) + NAD(1-) <=> hydron + NADH(2-) + (R)-3-hydroxy-2-oxo-4-(phosphonatoooxy)butanoate in the cytosol. Erythronate 4-phosphate (4per) dehydrogenase (EC 1.1.1.290), encoded by FMPEIKGO_03394. Rhea 18829.
- biotinate sulfoxide(1-) + hydron + NADH(2-) => biotinate + water + NAD(1-) in the cytosol. Biotin sulfoxide reductase, encoded by FMPEIKGO_04634. Rhea 30531.
- NAD(1-) + pyridoxine 5'-phosphate(2-) => hydron + NADH(2-) + pyridoxal 5'-phosphate(2-) in the cytosol. pyridoxine 5'-phosphate oxidase (anaerboic, no gene assigned.
- hydron + NADPH(4-) + riboflavin => NADP(3-) + 1,5-dihydroriboflavin in the cytosol. flavin reductase (EC 1.5.1.30, 1.5.1.41), encoded by FMPEIKGO_00115 or (FMPEIKGO_03787 and FMPEIKGO_03786). Rhea 19377.
- dihydrofolate(2-) + hydron + NADPH(4-) <=> NADP(3-) + (6S)-5,6,7,8-tetrahydrofolate(2-) in the cytosol. dihydrofolate reductase (EC 1.5.1.3), encoded by FMPEIKGO_02497 or FMPEIKGO_00781. Rhea 15009.
- 2-dehydropantoate + hydron + NADPH(4-) => NADP(3-) + (R)-pantoate in the cytosol. 2-dehydropantoate 2-reductase (EC 1.1.1.169), encoded by FMPEIKGO_01241 or FMPEIKGO_00032. Rhea 16233.
- hydron + NADH(2-) + riboflavin => NAD(1-) + 1,5-dihydroriboflavin in the cytosol. flavin reductase (NAD) (EC 1.5.1.36, 1.5.1.41), encoded by FMPEIKGO_00115. Rhea 31455.
- 3 hydron + 2 NADPH(4-) + 7-cyano-7-deazaguanine => 2 NADP(3-) + 7-ammoniomethyl-7-deazaguanine in the cytosol. 7-cyano-7-deazaguanine reductase (EC 1.7.1.13), encoded by FMPEIKGO_00489. Rhea 13409.
- 5,6,7,8-tetrahydropterin-6-carboxylate + hydron => 7-carboxylato-7-deazaguanine + ammonium in the cytosol. 7-deaza-7-carboxyguanine synthase (EC 4.3.99.3), no gene assigned. Rhea 27974.
- ATP(4-) + 7-carboxylato-7-deazaguanine + ammonium => ADP(3-) + water + hydron + hydrogenphosphate + 7-cyano-7-deazaguanine in the cytosol. 7-cyano-7-carbaguanine synthase (EC 6.3.4.20), encoded by FMPEIKGO_01260. Rhea 27982.
- 7,8-dihydromonapterin + hydron + NADPH(4-) => NADP(3-) + tetrahydromonapterin in the cytosol. Dihydromonapterin reductase, encoded by FMPEIKGO_02497.
- 2-oxoglutarate(2-) + hydron + isochorismate(2-) => (1R,2S,5S,6S)-2-(3-carboxylatopropanoyl)-5-[(1-carboxylatovinyl)oxy]-6-hydroxycyclohex-3-ene-1-carboxylate + carbon dioxide in the cytosol. 2-succinyl-5-enolpyruvyl-6-hydroxy-3-cyclohexene-1-carboxylate synthase (EC 2.2.1.9), encoded by FMPEIKGO_03341. Rhea 25593.
- (1R,2S,5S,6S)-2-(3-carboxylatopropanoyl)-5-[(1-carboxylatovinyl)oxy]-6-hydroxycyclohex-3-ene-1-carboxylate => (1R,6R)-2-(3-carboxylatopropanoyl)-6-hydroxycyclohexa-2,4-diene-1-carboxylate + pyruvate in the cytosol. 2-succinyl-6-hydroxy-2,4-cyclohexadiene 1-carboxylate synthase (EC 4.2.99.20), encoded by FMPEIKGO_03340. Rhea 25597.
- (1R,6R)-2-(3-carboxylatopropanoyl)-6-hydroxycyclohexa-2,4-diene-1-carboxylate => water + 2-succinatobenzoate in the cytosol. O-succinylbenzoate-CoA synthase (EC 4.2.1.113), encoded by FMPEIKGO_03338. Rhea 10196.
- 5-methoxy-2-methyl-3-octaprenylhydroquinone + hydron + NADPH(4-) + dioxygen => 3-demethylubiquinol-8 + water + NADP(3-) in the cytosol. 2-Octaprenyl-3-methyl-6-methoxy-1,4-benzoquinol hydroxylase (NADPHl), encoded by FMPEIKGO_01446.
- 2-octaprenylphenol + hydron + NADPH(4-) + dioxygen => 3-(all-trans-octaprenyl)benzene-1,2-diol + water + NADP(3-) in the cytosol. 2-Octaprenylphenol hydroxylase (NADPH), encoded by FMPEIKGO_03931. Rhea 27790.
- L-alanine + pyridoxal 5'-phosphate(2-) => pyridoxamine 5'-phosphate(1-) + pyruvate in the cytosol. alanine transaminase, encoded by FMPEIKGO_01674 or FMPEIKGO_03599. Rhea 30023.
- water + dioxygen + pyridoxamine 5'-phosphate(1-) => hydrogen peroxide + ammonium + pyridoxal 5'-phosphate(2-) in the cytosol. pyridoxamine 5'-phosphate oxidase (EC 1.4.3.5), encoded by FMPEIKGO_02531. Rhea 15817.
- D-alanine + pyridoxal 5'-phosphate(2-) => pyridoxamine 5'-phosphate(1-) + pyruvate in the cytosol. D-alanine transaminase, encoded by FMPEIKGO_03599 or FMPEIKGO_01674. Rhea 28562.
- water + pyridoxamine 5'-phosphate(1-) => hydrogenphosphate + pyridoxaminium(1+) in the cytosol. hypothetical enyme (EC 3.1.3.74), no gene assigned. Rhea 25135.
- water + pyridoxal 5'-phosphate(2-) => hydrogenphosphate + pyridoxal in the cytosol. Pyridoxal 5-phosphate phosphatase (EC 3.1.3.74), encoded by FMPEIKGO_01262 or FMPEIKGO_00083 or FMPEIKGO_01568 or FMPEIKGO_01455. Rhea 20533.
- L-glutamate(1-) + (R)-3-hydroxy-2-oxo-4-(phosphonatoooxy)butanoate <=> 2-oxoglutarate(2-) + 4-(phosphonatooxy)-L-threonine(2-) in the cytosol. O-Phospho-4-hydroxy-L-threonine:2-oxoglutarate aminotransferase (EC 2.6.1.52), encoded by FMPEIKGO_01708. Rhea 16573.
- ATP(4-) + (R)-pantothenate => (R)-4'-phosphonatopantothenate(3-) + ADP(3-) + hydron in the cytosol. pantothenate kinase (EC 2.7.1.33), encoded by FMPEIKGO_00264. Rhea 16373.
- water + pyridoxine 5'-phosphate(2-) => hydrogenphosphate + pyridoxine in the cytosol. Pyridoxine 5-phosphate phosphatase (EC 3.1.3.74), encoded by FMPEIKGO_01568. Rhea 25112.
- ATP(4-) + pyridoxine => ADP(3-) + hydron + pyridoxine 5'-phosphate(2-) in the cytosol. pyridoxine kinase (EC 2.7.1.35), encoded by FMPEIKGO_03479. Rhea 25108.
- dioxygen + pyridoxine 5'-phosphate(2-) => hydrogen peroxide + pyridoxal 5'-phosphate(2-) in the cytosol. pyridoxine 5'-phosphate oxidase (EC 1.4.3.5), encoded by FMPEIKGO_02531. Rhea 15149.
- water + nicotinamide => nicotinate + ammonium in the cytosol. nicotinamidase (EC 3.5.1.19), encoded by FMPEIKGO_02668. Rhea 14545.
- ATP(4-) + water + nicotinate + 5-O-phosphonato-alpha-D-ribofuranosyl diphosphate(5-) => ADP(3-) + nicotinate D-ribonucleotide(2-) + hydrogenphosphate + diphosphate(3-) in the cytosol. nicotinic acid mononucleotide pyrophosphorylase (EC 6.3.4.21), encoded by FMPEIKGO_01734. Rhea 36163.
- ATP(4-) + L-cysteine zwitterion + 1-deoxy-D-xylulose 5-phosphate(2-) + L-tyrosine => p-hydroxybenzyl alcohol + 4-methyl-5-(2-phosphonatooxyethyl)thiazole(2-) + L-alanine + adenosine 5'-monophosphate(2-) + carbon dioxide + water + hydron + diphosphate(3-) in the cytosol. thiazole phosphate synthesis, encoded by FMPEIKGO_04177.
- ATP(4-) + 3'-dephospho-CoA(2-) => 2'-(5-triphosphoribosyl)-3'-dephospho-CoA(6-) + adenine in the cytosol. triphosphoribosyl-dephospho-CoA synthase (EC 2.4.2.52), encoded by FMPEIKGO_01404. Rhea 15117.
- ATP(4-) + thiamine(1+) monophosphate(2-) => ADP(3-) + thiamine(1+) diphosphate(3-) in the cytosol. thiamine-phosphate kinase (EC 2.7.4.16), encoded by FMPEIKGO_01233. Rhea 15913.
- water + thiamine(1+) diphosphate(3-) => hydron + hydrogenphosphate + thiamine(1+) monophosphate(2-) in the cytosol. thiamin pyrophosphatase (EC 3.6.1, 3.6.1.-, 3.6.1.15), encoded by FMPEIKGO_02057. Rhea 27998.
- 2 6,7-dimethyl-8-(1-D-ribityl)lumazine => 5-amino-6-(D-ribitylamino)uracil + riboflavin in the cytosol. riboflavin synthase (EC 2.5.1.9), encoded by FMPEIKGO_02556. Rhea 20772.
- 4-amino-5-hydroxymethyl-2-methylpyrimidine + ATP(4-) => 4-amino-2-methyl-5-phosphonatooxymethylpyrimidine(2-) + ADP(3-) + hydron in the cytosol. hydroxymethylpyrimidine kinase (ATP) (EC 2.7.1.49), encoded by FMPEIKGO_03161 or FMPEIKGO_03479. Rhea 23096.
- 4-amino-2-methyl-5-phosphonatooxymethylpyrimidine(2-) + ATP(4-) => 4-amino-2-methyl-5-diphosphonatooxymethylpyrimidine(3-) + ADP(3-) in the cytosol. phosphomethylpyrimidine kinase (EC 2.7.4.7), encoded by FMPEIKGO_03161. Rhea 19893.
- 4-amino-2-methyl-5-diphosphonatooxymethylpyrimidine(3-) + water => 4-amino-2-methyl-5-phosphonatooxymethylpyrimidine(2-) + hydron + hydrogenphosphate in the cytosol. 2-Methyl-4-amino-5-hydroxymethylpyrimidine diphosphatase, encoded by FMPEIKGO_01262 or FMPEIKGO_02057. Rhea 27914.
- chorismate(2-) <=> isochorismate(2-) in the cytosol. isochorismate synthase (EC 5.4.4.2), encoded by FMPEIKGO_03342. Rhea 18985.
- water + isochorismate(2-) => 2,3-dihydroxy-2,3-dihydrobenzoate + pyruvate in the cytosol. isochorismatase (EC 3.3.2.1), encoded by FMPEIKGO_01385.
- (S)-4-amino-5-oxopentanoic acid <=> 5-aminolevulinic acid in the cytosol. glutamate-1-semialdehyde aminotransferase (EC 5.4.3.8), encoded by FMPEIKGO_00899. Rhea 14265.
- 2 5-aminolevulinic acid => 2 water + hydron + porphobilinogen(1-) in the cytosol. porphobilinogen synthase (EC 4.2.1.24), encoded by FMPEIKGO_01188. Rhea 24064.
- water + 4 porphobilinogen(1-) => preuroporphyrinogen(8-) + 4 ammonium in the cytosol. hydroxymethylbilane synthase (EC 2.5.1.61, 4.3.1.8), encoded by FMPEIKGO_00062. Rhea 13185.
- preuroporphyrinogen(8-) => water + uroporphyrinogen III(8-) in the cytosol. uroporphyrinogen-III synthase (EC 4.2.1.75), encoded by FMPEIKGO_00061. Rhea 18965.
- 2 (S)-S-adenosyl-L-methionine + uroporphyrinogen III(8-) => 2 S-adenosyl-L-homocysteine zwitterion + precorrin-2(7-) + hydron in the cytosol. uroporphyrinogen methyltransferase (EC 2.1.1.107), encoded by FMPEIKGO_04424.
- chorismate(2-) + L-glutamine => 4-amino-4-deoxychorismate(1-) + L-glutamate(1-) in the cytosol. 4-amino-4-deoxychorismate synthase (EC 2.6.1.85), encoded by FMPEIKGO_02709 and FMPEIKGO_04416. Rhea 11672.
- 4-amino-4-deoxychorismate(1-) => 4-aminobenzoate + hydron + pyruvate in the cytosol. 4-aminobenzoate synthase (EC 4.1.3.38), encoded by FMPEIKGO_01958 or FMPEIKGO_00337. Rhea 16201.
- 4-aminobenzoate + (2-amino-4-hydroxy-7,8-dihydropteridin-6-yl)methyl diphosphate(3-) => 7,8-dihydropteroate + diphosphate(3-) in the cytosol. dihydropteroate synthase (EC 2.5.1.15), encoded by FMPEIKGO_04244.
- ATP(4-) + 7,8-dihydropteroate + L-glutamate(1-) => ADP(3-) + dihydrofolate(2-) + hydron + hydrogenphosphate in the cytosol. dihydrofolate synthase (EC 6.3.2.12, 6.3.2.17), encoded by FMPEIKGO_03389. Rhea 23584.
- N-(4-aminobenzoyl)-L-glutamate + water <=> 4-aminobenzoate + L-glutamate(1-) in the cytosol. p-aminobenzoyl-glutamate hydrolase, encoded by GAP. Rhea 35495.
- ATP(4-) + L-cysteine zwitterion + L-glutamate(1-) => ADP(3-) + L-gamma-glutamyl-L-cysteinate(1-) + hydron + hydrogenphosphate in the cytosol. gamma-glutamylcysteine synthetase (EC 6.3.2.2), encoded by FMPEIKGO_03713. Rhea 13285.
- ATP(4-) + L-gamma-glutamyl-L-cysteinate(1-) + glycine => ADP(3-) + glutathionate(1-) + hydron + hydrogenphosphate in the cytosol. glutathione synthetase (EC 6.3.2.3), encoded by FMPEIKGO_03973. Rhea 13557.
- water + NMN(-) => ammonium + nicotinate D-ribonucleotide(2-) in the cytosol. nicotinamide-nucleotide amidase (EC 3.5.1.42), encoded by FMPEIKGO_03725. Rhea 12400.
- ATP(4-) + deamido-NAD(2-) + ammonium => adenosine 5'-monophosphate(2-) + hydron + NAD(1-) + diphosphate(3-) in the cytosol. NAD synthase (nh3) (EC 6.3.1.5, 6.3.5.1), encoded by FMPEIKGO_02637. Rhea 21188.
- ATP(4-) + 1-deoxy-D-xylulose => ADP(3-) + 1-deoxy-D-xylulose 5-phosphate(2-) + hydron in the cytosol. 1-Deoxy-D-xylulose kinase (EC 2.7.1), encoded by FMPEIKGO_04648. Rhea 27990.
- 3-methyl-2-oxobutanoate + water + (6R)-5,10-methylenetetrahydrofolate(2-) => 2-dehydropantoate + (6S)-5,6,7,8-tetrahydrofolate(2-) in the cytosol. 3-methyl-2-oxobutanoate hydroxymethyltransferase (EC 2.1.2.11), encoded by FMPEIKGO_00875. Rhea 11824.
- ATP(4-) + thiamine(1+) => ADP(3-) + hydron + thiamine(1+) monophosphate(2-) in the cytosol. thiamine kinase (EC 2.7.1.89), encoded by FMPEIKGO_01969. Rhea 12012.
- chorismate(2-) => 4-hydroxybenzoate + pyruvate in the cytosol. Chorismate pyruvate lyase (EC 4.1.3.40), encoded by FMPEIKGO_00337 or FMPEIKGO_01958. Rhea 16505.
- L-aspartate(1-) + ubiquinone-8 => hydron + iminoaspartate + ubiquinol-8 in the cytosol. L-aspartate oxidase, encoded by FMPEIKGO_03623. Rhea 28683.
- glycerone phosphate(2-) + iminoaspartate => 2 water + hydrogenphosphate + quinolinate(2-) in the cytosol. quinolinate synthase (EC 2.5.1.72), encoded by FMPEIKGO_01552. Rhea 25888.
- L-aspartate(1-) + fumarate(2-) => hydron + iminoaspartate + succinate(2-) in the cytosol. L-aspartate oxidase (EC 1.5.99), encoded by FMPEIKGO_03623. Rhea 30043.
- L-aspartate(1-) + menaquinone-8 => hydron + iminoaspartate + menaquinol-8 in the cytosol. L-aspartate oxidase, encoded by FMPEIKGO_03623. Rhea 29191.
- L-aspartate(1-) + dioxygen => hydrogen peroxide + hydron + iminoaspartate in the cytosol. L-aspartate oxidase (EC 1.4.3.16), encoded by FMPEIKGO_03623. Rhea 25876.
- N-(2,3-dihydroxybenzoyl)-L-serinate + water => 2,3-dihydroxybenzoate + L-serine in the cytosol. 2,3-dihydroxybenzoylserine hydrolase, no gene assigned.
- water + NMN(-) => hydron + nicotinamide + D-ribofuranose 5-phosphate(2-) in the cytosol. NMN nucleosidase (EC 3.2.2.14), no gene assigned. Rhea 23140.
- (8S)-8-amino-7-oxononanoic acid zwitterion + (S)-S-adenosyl-L-methionine <=> S-adenosyl-4-methylthio-2-oxobutanoate + (7R,8S)-7,8-diammoniononanoate in the cytosol. adenosylmethionine-8-amino-7-oxononanoate transaminase (EC 2.6.1.62), encoded by FMPEIKGO_01579.
- ATP(4-) + carbon dioxide + (7R,8S)-7,8-diammoniononanoate => ADP(3-) + (4R,5S)-dethiobiotin(1-) + 3 hydron + hydrogenphosphate in the cytosol. dethiobiotin synthase (EC 6.3.3.3), encoded by FMPEIKGO_01583. Rhea 15805.
- glutathionate(1-) + water => L-cysteinylglycine zwitterion + L-glutamate(1-) in the periplasm. glutathione hydralase (periplasmic) (EC 3.4.19, 3.4.19.13), encoded by FMPEIKGO_04505. Rhea 28807.
- (S)-S-adenosyl-L-methionine + malonyl-CoA(5-) => S-adenosyl-L-homocysteine zwitterion + malonyl-CoA methyl ester(4-) in the cytosol. Malonyl-CoA methyltransferase, encoded by FMPEIKGO_01582.
- (S)-S-adenosyl-L-methionine + NADPH(4-) + L-tyrosine => p-cresol + 5'-deoxyadenosine + dehydroglycinate + hydron + L-methionine + NADP(3-) in the cytosol. tyrosine lyase (EC 4.1.99.19), encoded by FMPEIKGO_00279.
- (S)-S-adenosyl-L-methionine + prephenate(2-) => S-adenosyl-S-carboxymethyl-L-homocysteine dizwitterion + water + keto-phenylpyruvate in the cytosol. carboxy-S-adenosyl-L-methionine synthase, encoded by FMPEIKGO_02771.
- 4-hydroxy-L-threonine + ATP(4-) => ADP(3-) + hydron + 4-(phosphonatooxy)-L-threonine(2-) in the cytosol. 4-Hydroxy-L-threonine kinase (EC 2.7.1), encoded by FMPEIKGO_00734. Rhea 28787.
- GTP(4-) + 3 water => 2,5-diamino-6-(1-D-ribosylamino)pyrimidin-4(3H)-one 5'-phosphate(2-) + formate + 2 hydron + diphosphate(3-) in the cytosol. GTP cyclohydrolase II (25drapp) (EC 3.5.4.25), encoded by FMPEIKGO_02224.
- ATP(4-) + GTP(4-) => adenosine 5'-monophosphate(2-) + guanosine 3'-diphosphate 5'-triphosphate(7-) + hydron in the cytosol. GTP diphosphokinase (EC 2.7.6.5), encoded by FMPEIKGO_03819. Rhea 22088.
- guanosine 3'-diphosphate 5'-triphosphate(7-) + water => GTP(4-) + diphosphate(3-) in the cytosol. guanosine 3'-diphosphate 5'-triphosphate 3'-diphosphatase (EC 3.1.7.2), encoded by FMPEIKGO_04732. Rhea 33055.
- GTP(4-) + water => 7,8-dihydroneopterin 3'-triphosphate(4-) + formate + hydron in the cytosol. GTP cyclohydrolase I (EC 3.5.4.16), encoded by FMPEIKGO_03221. Rhea 17473.
- 7,8-dihydroneopterin 3'-triphosphate(4-) + water => 7,8-dihydroneopterin 3'-phosphate(2-) + hydron + diphosphate(3-) in the cytosol. Dihydroneopterin triphosphate pyrophosphatase (EC 3.6.1.67), encoded by FMPEIKGO_02766 or FMPEIKGO_00838. Rhea 25302.
- 7,8-dihydroneopterin 3'-triphosphate(4-) <=> 7,8-dihydromonapterin 3-triphosphate(4-) in the cytosol. dihydroneopterin triphosphate 2'-epimerase (EC 5.1.99.), encoded by FMPEIKGO_03377. Rhea 28346.
- 7,8-dihydroneopterin 3'-triphosphate(4-) + water => acetaldehyde + 5,6,7,8-tetrahydropterin-6-carboxylate + hydron + triphosphate(4-) in the cytosol. 6-carboxy-5,6,7,8-tetrahydropterin synthase (EC 4.1.2.50), encoded by FMPEIKGO_03788. Rhea 27966.
- water + guanosine 3',5'-bis(diphosphate)(6-) => GDP(3-) + diphosphate(3-) in the cytosol. guanosine-3',5'-bis(diphosphate) 3'-diphosphatase (EC 3.1.7.2), encoded by FMPEIKGO_04732. Rhea 14253.
- ATP(4-) + GDP(3-) => adenosine 5'-monophosphate(2-) + hydron + guanosine 3',5'-bis(diphosphate)(6-) in the cytosol. GDP diphosphokinase (EC 2.7.6.5), encoded by FMPEIKGO_03819 or FMPEIKGO_04732. Rhea 28098.